A KEGG organism pathway
Organism: Shigella flexneri 8401 (serotype 5b) (Prokaryotes > Bacteria > Enterobacteria > Shigella)
The steps and any description are KEGG's general ones. This genome's genes are matched to them by orthology.

## Genes
holE (SFV_1844): DNA polymerase III, theta subunit [K02345; EC 2.7.7.7]
dnaQ (SFV_0198): DNA polymerase III, epsilon subunit [K02342; EC 2.7.7.7]
dnaE (SFV_0167): DNA polymerase III, alpha subunit [K02337; EC 2.7.7.7]
dnaX (SFV_0443): DNA polymerase III, tau and gamma subunits [K02343; EC 2.7.7.7]
holB (SFV_1119): DNA polymerase III, delta prime subunit [K02341; EC 2.7.7.7]
holA (SFV_0686): DNA polymerase III, delta subunit [K02340; EC 2.7.7.7]
holD (SFV_4406): DNA polymerase III, psi subunit [K02344; EC 2.7.7.7]
holC (SFV_4234): DNA polymerase III, chi subunit [K02339; EC 2.7.7.7]
dnaN (SFV_3811): DNA polymerase III, beta-subunit [K02338; EC 2.7.7.7]
SFV_0273: replication protein P [K02314; EC 5.6.2.3]
SFV_2697: putative helicase [K02314; EC 5.6.2.3]
dnaB (SFV_4161): replicative DNA helicase; part of primosome [K02314; EC 5.6.2.3]
dnaG (SFV_3106): DNA primase [K02316; EC 2.7.7.101]
ssb (SFV_4154): ssDNA-binding protein [K03111]
rnhA (SFV_0199): RNase HI [K03469; EC 3.1.26.4]
rnhB (SFV_0166): RNAse HII [K03470; EC 3.1.26.4]
polA (SFV_3637): DNA polymerase I [K02335; EC 2.7.7.7]
lig (SFV_2463): DNA ligase [K01972; EC 6.5.1.2]
yicF (SFV_3883): putative enzyme [K01972; EC 6.5.1.2]

Name of this pathway: DNA replication - Shigella flexneri 8401 (serotype 5b)
KEGG pathway sfv03030
Class: Genetic Information Processing > Replication and repair
